One subsystem of Generated by homology with MetaCyc database (JunGeng/Microbiota-D3), a genome-scale metabolic model of Blautia hansenii DSM 20583: 3 reactions and 3 genes.

- ATP + L-glutamate => ADP + gamma-L-glutamyl 5-phosphate in the system. glutamate 5-kinase;gamma-glutamyl kinase (EC 2.7.2.11), encoded by proB or CGC63_RS03270.
- gamma-L-glutamyl 5-phosphate + NADPH + H+ => L-glutamate-5-semialdehyde + NADP+ + phosphate in the system. glutamate-5-semialdehyde dehydrogenase;gamma-glutamyl phosphate reductase (EC 1.2.1.41), encoded by CGC63_RS03270.
- (S)-1-pyrroline-5-carboxylate + NADH-P-OR-NOP + 2 H+ => NAD(P)+ + L-proline in the system. pyrroline-5-carboxylate reductase;PCA reductase (EC 1.5.1.2), encoded by proC.

Subsystem: L-proline biosynthesis I